One subsystem of Bacteroides sp. 3_1_19 (cgj-tang/MAMBO_MCMC_run), a genome-scale metabolic model of Bacteroides sp.: 54 reactions and 31 genes.
The model file names no subsystems; reactions are grouped by the subsystem or pathway that their identifiers have in BiGG, VMH, KEGG or MetaCyc, so a group may be only a fragment of its pathway.

reaction | equation | compartment | EC | gene rule | PMID
2-Hydroxyphenylacetate transport in via proton symport reversible | 2-Hydroxyphenylacetate [extracellular] + proton [extracellular] <=> 2-Hydroxyphenylacetate [cytosol] + proton [cytosol] | several | - | - | -
4-Hydroxybenzoate transport via proton symport | 4-hydroxybenzoate [extracellular] + proton [extracellular] <=> 4-hydroxybenzoate [cytosol] + proton [cytosol] | several | - | - | -
N-acetyl-D-mannosamine proton symport | N-acetyl-D-mannosamine [extracellular] + proton [extracellular] <=> N-acetyl-D-mannosamine [cytosol] + proton [cytosol] | several | - | - | -
acetate transporter | acetate [extracellular] <=> acetate [cytosol] | several | - | - | -
adenosine transport CNT3 | Adenosine [extracellular] + proton [extracellular] <=> Adenosine [cytosol] + proton [cytosol] | several | - | 0000000.0.peg.2491 | -
L-arganine reversible transport via proton symport | L-argininium(1+) [extracellular] + proton [extracellular] <=> L-argininium(1+) [cytosol] + proton [cytosol] | several | - | - | -
Biotin transport via ABC system | ATP [cytosol] + Biotin [extracellular] + Water [cytosol] => ADP [cytosol] + Biotin [cytosol] + proton [cytosol] + hydrogenphosphate [cytosol] | several | - | - | -
Cob(1)alamin transport via ABC system | ATP [cytosol] + Cob(I)alamin [extracellular] + Water [cytosol] => ADP [cytosol] + Cob(I)alamin [cytosol] + proton [cytosol] + hydrogenphosphate [cytosol] | several | 3.6.3.33 | (0000000.0.peg.1786 and 0000000.0.peg.1787 and 0000000.0.peg.1843) or (0000000.0.peg.1786 and 0000000.0.peg.1787 and 0000000.0.peg.1843 and 0000000.0.peg.291 and 0000000.0.peg.562 and 0000000.0.peg.593) or (0000000.0.peg.1786 and 0000000.0.peg.1787 and 0000000.0.peg.593) or (0000000.0.peg.1843 and 0000000.0.peg.291 and 0000000.0.peg.562) or (0000000.0.peg.291 and 0000000.0.peg.562 and 0000000.0.peg.593) | -
Chitobiose transport via ABC system | ATP [cytosol] + N,N-diacetylchitobiose [extracellular] + Water [cytosol] => ADP [cytosol] + N,N-diacetylchitobiose [cytosol] + proton [cytosol] + hydrogenphosphate [cytosol] | several | - | - | -
CO2 transporter via diffusion | carbon dioxide [extracellular] <=> carbon dioxide [cytosol] | several | - | - | -
cytidine transport in via proton symport, reversible | Cytidine [extracellular] + proton [extracellular] <=> Cytidine [cytosol] + proton [cytosol] | several | - | 0000000.0.peg.2491 | -
deoxyadenosine transport in via proton symport reversible | 2-deoxyadenosine [extracellular] + proton [extracellular] <=> 2-deoxyadenosine [cytosol] + proton [cytosol] | several | - | 0000000.0.peg.2491 | -
deoxycytidine transport in via proton symport reversible | Deoxycytidine [extracellular] + proton [extracellular] <=> Deoxycytidine [cytosol] + proton [cytosol] | several | - | 0000000.0.peg.2491 | -
Fatty acid (dodecanoate) transport via facilitated irreversible diffusion | laurate [extracellular] <=> laurate [cytosol] | several | - | - | -
Dextrin uptake via ABC transporter | ATP [cytosol] + Dextrin [extracellular] + Water [cytosol] => ADP [cytosol] + Dextrin [cytosol] + proton [cytosol] + hydrogenphosphate [cytosol] | several | - | - | -
deoxyguanosine transport in via proton symport | Deoxyguanosine [extracellular] + proton [extracellular] => Deoxyguanosine [cytosol] + proton [cytosol] | several | - | 0000000.0.peg.2491 | -
deoxyinosine transport in via proton symport | Deoxyinosine [extracellular] + proton [extracellular] => Deoxyinosine [cytosol] + proton [cytosol] | several | - | 0000000.0.peg.2491 | -
deoxyuridine transport in via proton symport | Deoxyuridine [extracellular] + proton [extracellular] => Deoxyuridine [cytosol] + proton [cytosol] | several | - | 0000000.0.peg.2491 | -
D-lactate transport via proton symport | proton [extracellular] + (R)-lactate [extracellular] <=> proton [cytosol] + (R)-lactate [cytosol] | several | - | - | -
formate transport via diffusion | Formate [extracellular] <=> Formate [cytosol] | several | - | - | -
D-galactose transport  via proton symport | D-Galactose [extracellular] + 2 proton [extracellular] <=> D-Galactose [cytosol] + 2 proton [cytosol] | several | 2.4.1.92 | 0000000.0.peg.161 | -
Glycoaldehydye reversible transport | glycolaldehyde [extracellular] <=> glycolaldehyde [cytosol] | several | - | - | -
glycerol transport via channel | Glycerol [cytosol] <=> Glycerol [extracellular] | several | 1.1.3.15 | 0000000.0.peg.2501 | -
hydrolysis of Glycylleucine in the small intestine for cellular uptake | Glycylleucine + Water <=> Glycine + L-leucine | cytosol | 3.4.11.2 | 0000000.0.peg.1010 or 0000000.0.peg.1148 or 0000000.0.peg.1148 or 0000000.0.peg.1736 or 0000000.0.peg.1988 or 0000000.0.peg.2198 or 0000000.0.peg.3268 | -
hydrolysis of Prolylglycine in the small intestine for cellular uptake | Glycylproline + Water <=> Glycine + L-proline | cytosol | 3.4.13.18 | 0000000.0.peg.1010 or 0000000.0.peg.1148 or 0000000.0.peg.1148 or 0000000.0.peg.1736 or 0000000.0.peg.1988 or 0000000.0.peg.2198 or 0000000.0.peg.3268 | -
proline transporter | Sodium [extracellular] + L-proline [extracellular] <=> Sodium [cytosol] + L-proline [cytosol] | several | - | 0000000.0.peg.2830 | -
H2O transport via diffusion | Water [extracellular] <=> Water [cytosol] | several | - | - | -
fatty acid transport via diffusion | Hexadecanoate (n-C16:0) [extracellular] <=> Hexadecanoate (n-C16:0) [cytosol] | several | - | - | -
Mercury (Hg+2) ABC transporter | ATP [cytosol] + Water [cytosol] + Hg2+ [cytosol] => ADP [cytosol] + proton [cytosol] + Hg2+ [extracellular] + hydrogenphosphate [cytosol] | several | - | 0000000.0.peg.1658 | -
H+/K+ gastric/non-gastric P-ATPase and ABC ATPase | ATP [cytosol] + Water [cytosol] + potassium [extracellular] => ADP [cytosol] + proton [extracellular] + potassium [cytosol] + hydrogenphosphate [cytosol] | several | 3.6.3.10 | 0000000.0.peg.790 and 0000000.0.peg.791 and 0000000.0.peg.792 | -
Isobutyrate transport via proton symport | proton [extracellular] + Isobutyrate, 2-Methylpropanoate [extracellular] <=> proton [cytosol] + Isobutyrate, 2-Methylpropanoate [cytosol] | several | - | - | -
Isocaproate transport via proton symport | proton [extracellular] + Isocaproate [extracellular] <=> proton [cytosol] + Isocaproate [cytosol] | several | - | - | -
Isovalerate transport via proton symport | proton [extracellular] + Isovalerate, 3-Methylbutanoate [extracellular] <=> proton [cytosol] + Isovalerate, 3-Methylbutanoate [cytosol] | several | - | - | -
Nicotinic acid transport by proton symport reversible | proton [cytosol] + Nicotinate [cytosol] <=> proton [extracellular] + Nicotinate [extracellular] | several | - | - | -
sodium proton antiporter (H:NA is 1:1) | proton [extracellular] + Sodium [cytosol] <=> proton [cytosol] + Sodium [extracellular] | several | - | 0000000.0.peg.1249 or 0000000.0.peg.1249 or 0000000.0.peg.1673 | -
o2 transport (diffusion) | O2 [extracellular] <=> O2 [cytosol] | several | 3.1.3.5 | - | -
fatty acid transport via diffusion | octadecanoate (n-C18:0) [extracellular] <=> octadecanoate (n-C18:0) [cytosol] | several | - | - | -
Lead (Pb+2) ABC transporter | ATP [cytosol] + Water [cytosol] + Lead [cytosol] => ADP [cytosol] + proton [cytosol] + Lead [extracellular] + hydrogenphosphate [cytosol] | several | - | 0000000.0.peg.1658 | -
PIt6b | proton [extracellular] + hydrogenphosphate [extracellular] <=> proton [cytosol] + hydrogenphosphate [cytosol] | several | 3.2.1.18 | 0000000.0.peg.3969 or 0000000.0.peg.666 | -
PIt7ir | 3 Sodium [extracellular] + hydrogenphosphate [extracellular] => 3 Sodium [cytosol] + hydrogenphosphate [cytosol] | several | - | 0000000.0.peg.1014 | -
Propionate transport via proton symport reversible | proton [cytosol] + propionate [cytosol] <=> proton [extracellular] + propionate [extracellular] | several | - | - | -
Diphosphate export via proton symport | proton [cytosol] + Diphosphate [cytosol] => proton [extracellular] + Diphosphate [extracellular] | several | - | 0000000.0.peg.3969 or 0000000.0.peg.666 | -
pyridoxamine transport via diffusion | Pyridoxamine [extracellular] <=> Pyridoxamine [cytosol] | several | 4.2.3.12 | 469592.4.peg.1230 | -
pyridoxine transport via diffusion | Pyridoxine [extracellular] <=> Pyridoxine [cytosol] | several | 3.4.2.1 | 469592.4.peg.1230 | -
Pyridoxal transport | Pyridoxal [extracellular] <=> Pyridoxal [cytosol] | several | 3.4.2.1 | 469592.4.peg.1230 | -
L-rhamnose transport via proton symport | proton [extracellular] + L-Rhamnose [extracellular] <=> proton [cytosol] + L-Rhamnose [cytosol] | several | - | 0000000.0.peg.1296 or 0000000.0.peg.2878 | -
stachyose transport via ABC system (import) | ATP [cytosol] + Water [cytosol] + Stachyose [extracellular] => ADP [cytosol] + proton [cytosol] + hydrogenphosphate [cytosol] + Stachyose [cytosol] | several | - | - | -
succinate transport via proton symport | proton [extracellular] + Succinate [extracellular] <=> proton [cytosol] + Succinate [cytosol] | several | - | 0000000.0.peg.3648 | -
thymidine transport in via proton symport reversible | proton [extracellular] + Thymidine [extracellular] <=> proton [cytosol] + Thymidine [cytosol] | several | - | 0000000.0.peg.2491 | -
tetradecanoate (transport) | tetradecanoate (n-C14:0) [extracellular] <=> tetradecanoate (n-C14:0) [cytosol] | several | - | - | -
Urea transport via facilitate diffusion | Urea [extracellular] <=> Urea [cytosol] | several | 2.7.4.14 | - | -
uridine transport in via proton symport reversible | proton [extracellular] + Uridine [extracellular] <=> proton [cytosol] + Uridine [cytosol] | several | - | 0000000.0.peg.2491 | -
D-xylose reversible transport | aldehydo-D-xylose [extracellular] <=> aldehydo-D-xylose [cytosol] | several | 1.1.1.204 | 0000000.0.peg.1584 or 0000000.0.peg.161 | -
Major Facilitator(MFS) TCDB:2.A.1.14.6 | Chloride [extracellular] <=> Chloride [cytosol] | several | - | 0000000.0.peg.1161 | -

Genes: 0000000.0.peg.2491, 0000000.0.peg.1786, 0000000.0.peg.1787, 0000000.0.peg.1843, 0000000.0.peg.291, 0000000.0.peg.562, 0000000.0.peg.593, 0000000.0.peg.161, 0000000.0.peg.2501, 0000000.0.peg.1010, 0000000.0.peg.1148, 0000000.0.peg.1736, 0000000.0.peg.1988, 0000000.0.peg.2198, 0000000.0.peg.3268, 0000000.0.peg.1658, 0000000.0.peg.790, 0000000.0.peg.791, 0000000.0.peg.792, 0000000.0.peg.1249, 0000000.0.peg.1673, 0000000.0.peg.3969, 0000000.0.peg.666, 0000000.0.peg.1014, 0000000.0.peg.2830, 469592.4.peg.1230, 0000000.0.peg.1296, 0000000.0.peg.2878, 0000000.0.peg.3648, 0000000.0.peg.1584, 0000000.0.peg.1161

Subsystem: Transport, extracellular